Model Exported from COBRA Toolbox (hongzhonglu/yeast_GEM_multi_omics_analysis): genome-scale metabolic model of Saccharomyces cerevisiae S288C
File BY4741_Unstressed_1784042189_BY58.xml in the GitHub repository hongzhonglu/yeast_GEM_multi_omics_analysis.

The model has 2632 reactions, 2299 metabolites and 768 genes. Metabolites by compartment: cytoplasm 2299.

Subsystems (reactions, genes):
- Exchange reaction: 273, 0
- Transport [c, e]: 206, 85
- SLIME reaction: 188, 0
- Sphingoglycolipid metabolism: 160, 3
- Glycerophospholipid metabolism: 147, 25
- Transport [c, m]: 105, 22
- Transport [erm, lp]: 78, 0
- Glycerolipid metabolism: 77, 18
- Sphingolipid metabolism: 75, 7
- Transport [c, erm]: 72, 3
- Purine metabolism: 65, 42
- Transport [c, n]: 49, 0
- Inositol phosphate metabolism: 46, 7
- Transport [ce, erm]: 44, 0
- Transport [er, g]: 40, 0
- Transport [erm, vm]: 40, 0
- Transport [c, v]: 38, 11
- Pyrimidine metabolism: 37, 24
- Transport [c, lp]: 34, 0
- Transport [c, ce]: 30, 6
- Transport [erm, mm]: 30, 0
- Glycine, serine and threonine metabolism: 29, 20
- Transport [c, p]: 29, 3
- Biosynthesis of unsaturated fatty acids: 29, 6
- Transport [c, er]: 27, 3
- Glycolysis / gluconeogenesis: 26, 43
- tRNA metabolism: 24, 26
- Transport [erm, gm]: 24, 0
- Cysteine and methionine metabolism: 23, 26
- Valine, leucine and isoleucine metabolism: 23, 12
- Fatty acid biosynthesis: 21, 11
- Steroid biosynthesis: 21, 15
- Arginine and proline metabolism: 21, 11
- Citrate cycle (TCA cycle): 19, 25
- Phenylalanine, tyrosine and tryptophan biosynthesis: 17, 13
- Transport [c, g]: 15, 4
- Fatty acid ester pathway: 15, 19
- Alanine, aspartate and glutamate metabolism: 14, 17
- Transport [c, mm]: 14, 0
- Sulfur metabolism: 13, 12
- Pentose phosphate pathway: 13, 19
- Glutathione metabolism: 13, 21
- Transport [c, vm]: 13, 0
- Histidine metabolism: 12, 9
- Tryptophan metabolism: 12, 12
- Oxidative phosphorylation: 12, 55
- Alternate carbon metabolism: 12, 6
- Nicotinate and nicotinamide metabolism: 12, 15
- Dipeptidases: 12, 3
- Complex alcohol metabolism: 11, 12
- Porphyrin and chlorophyll metabolism: 11, 19
- Terpenoid backbone biosynthesis: 11, 10
- Thiamine metabolism: 11, 7
- Riboflavin metabolism: 10, 12
- Pantothenate and coa biosynthesis: 10, 10
- Folate biosynthesis: 10, 8
- Pyruvate metabolism: 10, 13
- Arginine biosynthesis: 10, 8
- Starch and sucrose metabolism: 9, 21
- Lysine metabolism: 9, 13
- Tyrosine metabolism: 9, 7
- N-glycan biosynthesis: 9, 20
- Amino sugar and nucleotide sugar metabolism: 9, 11
- Growth: 9, 0
- One carbon pool by folate: 8, 8
- Transport [erm, n]: 8, 0
- Transport [vm, gm]: 8, 0
- Transport [vm, ce]: 8, 0
- Glyoxylate and dicarboxylate metabolism: 7, 3
- Galactose metabolism: 7, 4
- Arachidonic acid metabolism: 6, 1
- Nitrogen metabolism: 6, 2
- Transport [c, gm]: 6, 0
- Phenylalanine metabolism: 5, 9
- Transport [m, mm]: 5, 3
- Transport [p, m]: 5, 0
- Butanoate metabolism: 4, 5
- Ubiquinone and other terpenoid-quinone biosynthesis: 4, 2
- Vitamin b6 metabolism: 4, 5
- Phosphatidylinositol signaling system: 4, 1
- Beta-alanine metabolism: 4, 3
- Fructose and mannose metabolism: 4, 3
- Transport [erm, er]: 4, 0
- Glycosylphosphatidylinositol (gpi)-anchor biosynthesis: 3, 4
- C5-branched dibasic acid metabolism: 3, 2
- Pentose and glucuronate interconversions: 3, 0
- Transport[c, e]: 3, 1
- Biotin metabolism: 2, 1
- Fatty acid degradation: 2, 1
- Cellular response to anaerobic conditions: 2, 1
- Propanoate metabolism: 2, 1
- Superoxide metabolism: 2, 2
- Ascorbate and aldarate metabolism: 2, 1
- Taurine and hypotaurine metabolism: 2, 0
- Transport [m, v]: 1, 2
- Insect hormone biosynthesis: 1, 1

Biomass reaction biomass pseudoreaction: 55.3 ATP + 55.3 H2O + lipid + protein + carbohydrate + RNA + DNA + cofactor + ion => 55.3 ADP + biomass + 55.3 H+ + 55.3 phosphate